GDP-D-rhamnose biosynthesis in Brevundimonas naejangsanensis
Subsystem of Brevundimonas-naejangsanensis (paromita98/RECONSTRUCTION-OF-GENOME-SCALE-METABOLIC-MODEL), a genome-scale metabolic model of Brevundimonas naejangsanensis. It holds 3 reactions and 1 gene.

1. GDP-mannose 4,6-hydro-lyase (GDP-4-dehydro-6-deoxy-D-mannose-forming) (rxn00642_c0), EC 4.2.1.47
   GDP-mannose -> H2O + GDP-4-dehydro-D-rhamnose  (cytosol)
   Genes: NZ_CP032707_1_665450_664416

2. GDP-6-deoxy-D-mannose:NAD+ 4-oxidoreductase (rxn02438_c0), EC 1.1.1.281, 1.1.1.187
   NAD + GDP-D-rhamnose <-> H+ + NADH + GDP-4-dehydro-D-rhamnose  (cytosol)

3. GDP-6-deoxy-D-mannose:NADP+ 4-oxidoreductase (rxn02440_c0), EC 1.1.1.281, 1.1.1.187
   NADP + GDP-D-rhamnose <-> H+ + NADPH + GDP-4-dehydro-D-rhamnose  (cytosol)